A KEGG organism pathway
Organism: Moraxella catarrhalis BBH18 (Prokaryotes > Bacteria > other Gammaproteobacteria > Moraxella)
Derived from the reference map by orthology, which does not show that the pathway is active here.

## Reactions
1-Hydroxymethylnaphthalene => 1-Naphthaldehyde. 1-Hydroxymethylnaphthalene + NAD+ <=> 1-Naphthaldehyde + NADH + H+ (R06917, EC 1.1.1.1). Catalysed by S-(hydroxymethyl)glutathione dehydrogenase / alcohol dehydrogenase: adhC (MCR_0444).
(2-Naphthyl)methanol => 2-Naphthaldehyde. (2-Naphthyl)methanol + NAD+ <=> 2-Naphthaldehyde + NADH + H+ (R06927, EC 1.1.1.1). Catalysed by S-(hydroxymethyl)glutathione dehydrogenase / alcohol dehydrogenase: adhC.

This pathway is Naphthalene degradation - Moraxella catarrhalis BBH18.
KEGG pathway mct00626
Class: Metabolism > Xenobiotics biodegradation and metabolism
